One subsystem of Muricauda_eckloniae (AuReMe/HoloInteract), a genome-scale metabolic model of an organism or community that the file does not name: 4 reactions and 3 genes.
The model file names no subsystems; reactions are grouped by the subsystem or pathway that their identifiers have in BiGG, VMH, KEGG or MetaCyc, so a group may be only a fragment of its pathway.

1. 10-Formyltetrahydrofolate amidohydrolase
   an N10-formyltetrahydrofolate + H2O → a tetrahydrofolate + formate + H+  (cytosol)
   Genes: BSI__Clin_U_DA1__k141_137024_56

2. formaldehyde thf binding
   formaldehyde + a tetrahydrofolate → a 5,10-methylenetetrahydrofolate + H2O  (cytosol)

3. 5,10-methylenetetrahydrofolate:NADP+ oxidoreductase
   a 5,10-methylenetetrahydrofolate + NADP+ ⇌ a 5,10-methenyltetrahydrofolate + NADPH  (cytosol)
   Genes: (BSI__Clin_U_DA1__k141_194361_331) or (BSI__Clin_U_DA1__k141_194361_130)

4. 5,10-Methenyltetrahydrofolate 5-hydrolase(decyclizing)
   a 5,10-methenyltetrahydrofolate + H2O ⇌ an N10-formyltetrahydrofolate + H+  (cytosol)
   Genes: (BSI__Clin_U_DA1__k141_194361_331) or (BSI__Clin_U_DA1__k141_194361_130)

Genes: BSI__Clin_U_DA1__k141_137024_56, BSI__Clin_U_DA1__k141_194361_331, BSI__Clin_U_DA1__k141_194361_130

Subsystem: formaldehyde oxidation VII (THF pathway)